AGORA2 Helicobacter pylori Hp P 4d: Terpenoid backbone biosynthesis
Organism: Helicobacter pylori Hp P 4d
14 reactions and 9 genes.
Reactions are grouped by the subsystem they have in other AGORA2 strains.

1. 1-deoxy-D-xylulose 5-phosphate synthase (DXPS), EC 4.1.3.37
   Glyceraldehyde 3-phosphate + H+ + Pyruvate -> CO2 + 1-deoxy-D-xylulose 5-phosphate  (cytoplasm)
   Genes: 992103.3.585.peg
   MetaNetX MNXR55306

2. 1-deoxy-D-xylulose reductoisomerase, reversible (DXPRIr), EC 1.1.1.267
   1-deoxy-D-xylulose 5-phosphate + H+ + NADPH <-> 2-C-methyl-D-erythritol 4-phosphate + NADP+  (cytoplasm)
   Genes: AYS66_RS02160 or WP_000260839.1
   MetaNetX MNXR1818

3. 2-C-methyl-D-erythritol 4-phosphate cytidylyltransferase (MEPCT), EC 2.7.7.60
   2-C-methyl-D-erythritol 4-phosphate + CTP + H+ -> 4-(cytidine 5-diphospho)-2-C-methyl-D-erythritol + Diphosphate  (cytoplasm)
   Genes: AYS66_RS03235
   MetaNetX MNXR69431

4. 4-(cytidine 5-diphospho)-2-C-methyl-D-erythritol kinase (CDPMEK), EC 2.7.1.148
   4-(cytidine 5-diphospho)-2-C-methyl-D-erythritol + ATP -> 2-phospho-4-(cytidine 5-diphospho)-2-C-methyl-D-erythritol + ADP + H+  (cytoplasm)
   Genes: AYS66_RS00185
   MetaNetX MNXR1102

5. 2-C-methyl-D-erythritol 2,4-cyclodiphosphate synthase (MECDPS), EC 4.6.1.12
   2-phospho-4-(cytidine 5-diphospho)-2-C-methyl-D-erythritol -> 2-C-methyl-D-erythritol 2,4-cyclodiphosphate + CMP  (cytoplasm)
   Genes: AYS66_RS03235
   MetaNetX MNXR3474

6. 2C-methyl-D-erythritol 2,4 cyclodiphosphate dehydratase (MECDPDH2), EC 1.17.7.1
   2-C-methyl-D-erythritol 2,4-cyclodiphosphate + NADH -> 1-hydroxy-2-methyl-2-(E)-butenyl 4-diphosphate + H2O + NAD+  (cytoplasm)
   Genes: AYS66_RS04080
   MetaNetX MNXR55700

7. 1-hydroxy-2-methyl-2-(E)-butenyl 4-diphosphate reductase (dmpp) (DMPPS), EC 1.17.1.2
   1-hydroxy-2-methyl-2-(E)-butenyl 4-diphosphate + H+ + NADH -> Dimethylallyl diphosphate + H2O + NAD+  (cytoplasm)
   Genes: WP_000403563.1 or AYS66_RS06285
   MetaNetX MNXR68731

8. 4-hydroxy-3-methylbut-2-enyl diphosphate reductase (NADP), reversible (DMPPS2r), EC 1.17.1.2
   1-hydroxy-2-methyl-2-(E)-butenyl 4-diphosphate + H+ + NADPH <-> Dimethylallyl diphosphate + H2O + NADP+  (cytoplasm)
   Genes: WP_000403563.1 or AYS66_RS06285
   MetaNetX MNXR71767

9. dimethylallyl-diphosphate:leachianone-G 2-dimethylallyltransferase (LCNGDMAT)
   Dimethylallyl diphosphate + Leachianone G <-> Diphosphate + Sophoraflavanone G  (cytoplasm)
   Genes: AYS66_RS00045

10. 1-hydroxy-2-methyl-2-(E)-butenyl 4-diphosphate reductase (ipdp) (IPDPS), EC 1.17.1.2
   1-hydroxy-2-methyl-2-(E)-butenyl 4-diphosphate + H+ + NADH -> H2O + Isopentenyl diphosphate + NAD+  (cytoplasm)
   Genes: WP_000403563.1 or AYS66_RS06285
   MetaNetX MNXR55660

11. all-trans-Heptaprenyltransferase (HETT), EC 2.5.1.90
   all-trans-Heptaprenyl diphosphate + Isopentenyl diphosphate -> all-trans-Octaprenyl diphosphate + Diphosphate  (cytoplasm)
   MetaNetX MNXR74518

12. trans-hexaprenyltranstransferase (HEXTT), EC 2.5.1.30
   all-trans-Hexaprenyl diphosphate + Isopentenyl diphosphate -> all-trans-Heptaprenyl diphosphate + Diphosphate  (cytoplasm)
   MetaNetX MNXR69238

13. Hexaprenyl-pyrophosphate-synthase (IPFPHS), EC 2.5.1.83
   Farnesyl diphosphate + 3 Isopentenyl diphosphate -> all-trans-Hexaprenyl diphosphate + 3 Diphosphate  (cytoplasm)
   MetaNetX MNXR57406

14. isopentenyl-diphosphateNAD(P)+ oxidoreductase (IPDPS2), EC 1.17.1.2
   1-hydroxy-2-methyl-2-(E)-butenyl 4-diphosphate + H+ + NADPH -> H2O + Isopentenyl diphosphate + NADP+  (cytoplasm)
   Genes: AYS66_RS06285 or WP_000403563.1
   MetaNetX MNXR57060